Pathway: Biosynthesis of secondary metabolites - Bifidobacterium breve ACS-071-V-Sch8b (part 1 of 2)
KEGG pathway bbv01110
Organism: Bifidobacterium breve ACS-071-V-Sch8b (Prokaryotes > Bacteria > Actinomycetota > Bifidobacterium)
The steps and any description are KEGG's general ones. This genome's genes are matched to them by orthology.
Class: Pathway map

## Valine/isoleucine biosynthesis, pyruvate => valine / 2-oxobutanoate => isoleucine (module M00019, complete in this genome)
(1) Pyruvate <=> (S)-2-Acetolactate. (S)-2-Acetolactate + CO2 <=> 2 Pyruvate (R00226, EC 2.2.1.6). Catalysed by acetolactate synthase I/II/III large subunit: ilvB (HMPREF9228_0404); acetolactate synthase I/III small subunit: ilvN (HMPREF9228_0403).
(2) (S)-2-Acetolactate <=> 3-Hydroxy-3-methyl-2-oxobutanoic acid (R05071, EC 1.1.1.86). Catalysed by ketol-acid reductoisomerase: ilvC (HMPREF9228_0107), ilvC (HMPREF9228_0108).
(3) 3-Hydroxy-3-methyl-2-oxobutanoic acid <=> (R)-2,3-Dihydroxy-3-methylbutanoate. (R)-2,3-Dihydroxy-3-methylbutanoate + NADP+ <=> 3-Hydroxy-3-methyl-2-oxobutanoic acid + NADPH + H+ (R04440, EC 1.1.1.86). Catalysed by ketol-acid reductoisomerase: ilvC.
* Alternative to steps 2-3: (S)-2-Acetolactate => (R)-2,3-Dihydroxy-3-methylbutanoate. (R)-2,3-Dihydroxy-3-methylbutanoate + NADP+ <=> (S)-2-Acetolactate + NADPH + H+ (R04439, EC 1.1.1.86). Catalysed by ketol-acid reductoisomerase: ilvC.
(4) (R)-2,3-Dihydroxy-3-methylbutanoate <=> 3-Methyl-2-oxobutanoic acid. (R)-2,3-Dihydroxy-3-methylbutanoate <=> 3-Methyl-2-oxobutanoic acid + H2O (R04441, EC 4.2.1.9). Catalysed by dihydroxy-acid dehydratase: ilvD (HMPREF9228_0474).
(5) 3-Methyl-2-oxobutanoic acid <=> L-Valine. L-Valine + 2-Oxoglutarate <=> 3-Methyl-2-oxobutanoic acid + L-Glutamate (R01214, EC 2.6.1.42). Catalysed by branched-chain amino acid aminotransferase: ilvE (HMPREF9228_0935).
(6) New starting compound: 2-Oxobutanoate <=> (S)-2-Aceto-2-hydroxybutanoate. Pyruvate + 2-Oxobutanoate <=> (S)-2-Aceto-2-hydroxybutanoate + CO2 (R08648, EC 2.2.1.6). Catalysed by acetolactate synthase I/II/III large subunit: ilvB; acetolactate synthase I/III small subunit: ilvN.
(7) (S)-2-Aceto-2-hydroxybutanoate <=> (R)-3-Hydroxy-3-methyl-2-oxopentanoate (R05069, EC 1.1.1.86). Catalysed by ketol-acid reductoisomerase: ilvC.
(8) (R)-3-Hydroxy-3-methyl-2-oxopentanoate <=> (R)-2,3-Dihydroxy-3-methylpentanoate. (R)-2,3-Dihydroxy-3-methylpentanoate + NADP+ <=> (R)-3-Hydroxy-3-methyl-2-oxopentanoate + NADPH + H+ (R05068, EC 1.1.1.86). Catalysed by ketol-acid reductoisomerase: ilvC.
(9) (R)-2,3-Dihydroxy-3-methylpentanoate <=> (S)-3-Methyl-2-oxopentanoic acid. (R)-2,3-Dihydroxy-3-methylpentanoate <=> (S)-3-Methyl-2-oxopentanoic acid + H2O (R05070, EC 4.2.1.9). Catalysed by dihydroxy-acid dehydratase: ilvD.
(10) (S)-3-Methyl-2-oxopentanoic acid <=> L-Isoleucine. L-Isoleucine + 2-Oxoglutarate <=> (S)-3-Methyl-2-oxopentanoic acid + L-Glutamate (R02199, EC 2.6.1.42). Catalysed by branched-chain amino acid aminotransferase: ilvE.

## Leucine biosynthesis, 2-oxoisovalerate => 2-oxoisocaproate (module M00432, complete in this genome)
(1) 3-Methyl-2-oxobutanoic acid + Acetyl-CoA <=> alpha-Isopropylmalate. alpha-Isopropylmalate + CoA <=> Acetyl-CoA + 3-Methyl-2-oxobutanoic acid + H2O (R01213, EC 2.3.3.13). Catalysed by 2-isopropylmalate synthase: leuA (HMPREF9228_0185).
(2) alpha-Isopropylmalate <=> (2R,3S)-3-Isopropylmalate. alpha-Isopropylmalate <=> 2-Isopropylmaleate + H2O (R03968, EC 4.2.1.33). Catalysed by 3-isopropylmalate/(R)-2-methylmalate dehydratase large subunit: leuC (HMPREF9228_1849); 3-isopropylmalate/(R)-2-methylmalate dehydratase small subunit: leuD (HMPREF9228_1848). Then: (2R,3S)-3-Isopropylmalate <=> 2-Isopropylmaleate + H2O (R04001, EC 4.2.1.33). Catalysed by 3-isopropylmalate/(R)-2-methylmalate dehydratase large subunit: leuC; 3-isopropylmalate/(R)-2-methylmalate dehydratase small subunit: leuD.
(3) (2R,3S)-3-Isopropylmalate => 4-Methyl-2-oxopentanoate. (2R,3S)-3-Isopropylmalate + NAD+ <=> (2S)-2-Isopropyl-3-oxosuccinate + NADH + H+ (R04426, EC 1.1.1.85). Catalysed by 3-isopropylmalate dehydrogenase: HMPREF9228_1413. Then: 4-Methyl-2-oxopentanoate + CO2 <=> (2S)-2-Isopropyl-3-oxosuccinate (R01652). Non-enzymatic.

## dTDP-L-Rha biosynthesis, Glc-1P => dTDP-L-Rha (module M00793, complete in this genome)
(1) D-Glucose 1-phosphate <=> dTDP-glucose. dTTP + D-Glucose 1-phosphate <=> Diphosphate + dTDP-glucose (R02328, EC 2.7.7.24). Catalysed by glucose-1-phosphate thymidylyltransferase: rfbA (HMPREF9228_1883).
(2) dTDP-glucose <=> dTDP-4-oxo-6-deoxy-D-glucose. dTDP-glucose <=> dTDP-4-oxo-6-deoxy-D-glucose + H2O (R06513, EC 4.2.1.46). Catalysed by dTDP-glucose 4,6-dehydratase: rfbB (HMPREF9228_1885).
(3) dTDP-4-oxo-6-deoxy-D-glucose <=> dTDP-4-dehydro-beta-L-rhamnose (R06514, EC 5.1.3.13). Catalysed by dTDP-4-dehydrorhamnose 3,5-epimerase/reductase: HMPREF9228_1884.
(4) dTDP-4-dehydro-beta-L-rhamnose <=> dTDP-L-rhamnose. dTDP-L-rhamnose + NADP+ <=> dTDP-4-dehydro-beta-L-rhamnose + NADPH + H+ (R02777, EC 1.1.1.133). Catalysed by dTDP-4-dehydrorhamnose 3,5-epimerase/reductase: HMPREF9228_1884.

## Histidine biosynthesis, PRPP => histidine (module M00026, partly present)
(1) 5-Phospho-alpha-D-ribose 1-diphosphate <=> 1-(5-Phospho-D-ribosyl)-ATP. 1-(5-Phospho-D-ribosyl)-ATP + Diphosphate <=> ATP + 5-Phospho-alpha-D-ribose 1-diphosphate (R01071, EC 2.4.2.17). Catalysed by ATP phosphoribosyltransferase: hisG (HMPREF9228_0817).
(2) 1-(5-Phospho-D-ribosyl)-ATP <=> Phosphoribosyl-AMP. 1-(5-Phospho-D-ribosyl)-ATP + H2O <=> Phosphoribosyl-AMP + Diphosphate (R04035, EC 3.6.1.31). Catalysed by phosphoribosyl-ATP pyrophosphohydrolase: hisE (HMPREF9228_0816).
(3) Phosphoribosyl-AMP <=> 5-(5-Phospho-D-ribosylaminoformimino)-1-(5-phosphoribosyl)-imidazole-4-carboxamide. Phosphoribosyl-AMP + H2O <=> 5-(5-Phospho-D-ribosylaminoformimino)-1-(5-phosphoribosyl)-imidazole-4-carboxamide (R04037, EC 3.5.4.19). Catalysed by phosphoribosyl-AMP cyclohydrolase: hisI (HMPREF9228_0781).
(4) 5-(5-Phospho-D-ribosylaminoformimino)-1-(5-phosphoribosyl)-imidazole-4-carboxamide <=> N-(5'-Phospho-D-1'-ribulosylformimino)-5-amino-1-(5''-phospho-D-ribosyl)-4-imidazolecarboxamide (R04640, EC 5.3.1.16). Catalysed by phosphoribosyl isomerase A: HMPREF9228_0588.
(5) N-(5'-Phospho-D-1'-ribulosylformimino)-5-amino-1-(5''-phospho-D-ribosyl)-4-imidazolecarboxamide <=> D-erythro-1-(Imidazol-4-yl)glycerol 3-phosphate. N-(5'-Phospho-D-1'-ribulosylformimino)-5-amino-1-(5''-phospho-D-ribosyl)-4-imidazolecarboxamide + L-Glutamine <=> D-erythro-1-(Imidazol-4-yl)glycerol 3-phosphate + 1-(5'-Phosphoribosyl)-5-amino-4-imidazolecarboxamide + L-Glutamate (R04558, EC 4.3.2.10). Catalysed by imidazole glycerol-phosphate synthase subunit HisF: hisF (HMPREF9228_0780); imidazole glycerol-phosphate synthase subunit HisH: hisH (HMPREF9228_0587).
(6) D-erythro-1-(Imidazol-4-yl)glycerol 3-phosphate <=> 3-(Imidazol-4-yl)-2-oxopropyl phosphate. D-erythro-1-(Imidazol-4-yl)glycerol 3-phosphate <=> 3-(Imidazol-4-yl)-2-oxopropyl phosphate + H2O (R03457, EC 4.2.1.19). Catalysed by imidazoleglycerol-phosphate dehydratase: hisB (HMPREF9228_0585).
(7) 3-(Imidazol-4-yl)-2-oxopropyl phosphate <=> L-Histidinol phosphate. L-Histidinol phosphate + 2-Oxoglutarate <=> 3-(Imidazol-4-yl)-2-oxopropyl phosphate + L-Glutamate (R03243, EC 2.6.1.9). Catalysed by histidinol-phosphate aminotransferase: hisC (HMPREF9228_0584).
(8) L-Histidinol phosphate <=> L-Histidinol. Reaction R03013. No gene is listed for this step.
(9) L-Histidinol <=> L-Histidinal. L-Histidinol + NAD+ <=> L-Histidinal + NADH + H+ (R03012, EC 1.1.1.23). Catalysed by histidinol dehydrogenase: hisD (HMPREF9228_0583).
(10) L-Histidinal <=> L-Histidine. L-Histidinal + H2O + NAD+ <=> L-Histidine + NADH + H+ (R01163, EC 1.1.1.23). Catalysed by histidinol dehydrogenase: hisD.

## C5 isoprenoid biosynthesis, non-mevalonate pathway (module M00096, partly present)
(1) D-Glyceraldehyde 3-phosphate + Pyruvate <=> 1-Deoxy-D-xylulose 5-phosphate. Pyruvate + D-Glyceraldehyde 3-phosphate <=> 1-Deoxy-D-xylulose 5-phosphate + CO2 (R05636, EC 2.2.1.7). Catalysed by 1-deoxy-D-xylulose-5-phosphate synthase: HMPREF9228_1330.
(2) 1-Deoxy-D-xylulose 5-phosphate <=> 2-C-Methyl-D-erythritol 4-phosphate. 2-C-Methyl-D-erythritol 4-phosphate + NADP+ <=> 1-Deoxy-D-xylulose 5-phosphate + NADPH + H+ (R05688, EC 1.1.1.267). Catalysed by 1-deoxy-D-xylulose-5-phosphate reductoisomerase: dxr (HMPREF9228_1210).
(3) 2-C-Methyl-D-erythritol 4-phosphate <=> 4-(Cytidine 5'-diphospho)-2-C-methyl-D-erythritol. 2-C-Methyl-D-erythritol 4-phosphate + CTP <=> 4-(Cytidine 5'-diphospho)-2-C-methyl-D-erythritol + Diphosphate (R05633, EC 2.7.7.60). Catalysed by 2-C-methyl-D-erythritol 4-phosphate cytidylyltransferase: HMPREF9228_1770.
(4) 4-(Cytidine 5'-diphospho)-2-C-methyl-D-erythritol <=> 2-Phospho-4-(cytidine 5'-diphospho)-2-C-methyl-D-erythritol. 4-(Cytidine 5'-diphospho)-2-C-methyl-D-erythritol + ATP <=> 2-Phospho-4-(cytidine 5'-diphospho)-2-C-methyl-D-erythritol + ADP (R05634, EC 2.7.1.148). Catalysed by 4-diphosphocytidyl-2-C-methyl-D-erythritol kinase: HMPREF9228_2008.
(5) 2-Phospho-4-(cytidine 5'-diphospho)-2-C-methyl-D-erythritol <=> 2-C-Methyl-D-erythritol 2,4-cyclodiphosphate. 2-Phospho-4-(cytidine 5'-diphospho)-2-C-methyl-D-erythritol <=> 2-C-Methyl-D-erythritol 2,4-cyclodiphosphate + CMP (R05637, EC 4.6.1.12). Catalysed by 2-C-methyl-D-erythritol 2,4-cyclodiphosphate synthase: ispF (HMPREF9228_1110).
(6) 2-C-Methyl-D-erythritol 2,4-cyclodiphosphate <=> 1-Hydroxy-2-methyl-2-butenyl 4-diphosphate. 2-C-Methyl-D-erythritol 2,4-cyclodiphosphate + 2 Reduced ferredoxin <=> 1-Hydroxy-2-methyl-2-butenyl 4-diphosphate + H2O + 2 Oxidized ferredoxin (R08689, EC 1.17.7.1). Catalysed by (E)-4-hydroxy-3-methylbut-2-enyl-diphosphate synthase: ispG (HMPREF9228_1209). Alternatively: 1-Hydroxy-2-methyl-2-butenyl 4-diphosphate + H2O + Oxidized flavodoxin <=> 2-C-Methyl-D-erythritol 2,4-cyclodiphosphate + Reduced flavodoxin (R10859, EC 1.17.7.3). Catalysed by (E)-4-hydroxy-3-methylbut-2-enyl-diphosphate synthase: ispG.
(7) 1-Hydroxy-2-methyl-2-butenyl 4-diphosphate <=> Isopentenyl diphosphate. 1-Hydroxy-2-methyl-2-butenyl 4-diphosphate + 2 Reduced ferredoxin + 2 H+ <=> Isopentenyl diphosphate + 2 Oxidized ferredoxin + H2O (R05884, EC 1.17.7.4). Catalysed by 4-hydroxy-3-methylbut-2-en-1-yl diphosphate reductase: ispH (HMPREF9228_0636).
(8) Isopentenyl diphosphate <=> Dimethylallyl diphosphate. Reaction R01123. No gene is listed for this step.

## Lysine biosynthesis, DAP aminotransferase pathway, aspartate => lysine (module M00527, partly present)
(1) L-Aspartate <=> 4-Phospho-L-aspartate. Reaction R00480. No gene is listed for this step.
(2) 4-Phospho-L-aspartate <=> L-Aspartate 4-semialdehyde. L-Aspartate 4-semialdehyde + Orthophosphate + NADP+ <=> 4-Phospho-L-aspartate + NADPH + H+ (R02291, EC 1.2.1.11). Catalysed by aspartate-semialdehyde dehydrogenase: asd (HMPREF9228_0157).
(3) L-Aspartate 4-semialdehyde <=> (2S,4S)-4-Hydroxy-2,3,4,5-tetrahydrodipicolinate. L-Aspartate 4-semialdehyde + Pyruvate <=> (2S,4S)-4-Hydroxy-2,3,4,5-tetrahydrodipicolinate + H2O (R10147, EC 4.3.3.7). Catalysed by 4-hydroxy-tetrahydrodipicolinate synthase: HMPREF9228_0179, dapA (HMPREF9228_1388).
(4) (2S,4S)-4-Hydroxy-2,3,4,5-tetrahydrodipicolinate <=> 2,3,4,5-Tetrahydrodipicolinate. 2,3,4,5-Tetrahydrodipicolinate + NAD+ + H2O <=> (2S,4S)-4-Hydroxy-2,3,4,5-tetrahydrodipicolinate + NADH + H+ (R04198, EC 1.17.1.8). Catalysed by 4-hydroxy-tetrahydrodipicolinate reductase: dapB (HMPREF9228_1389). Alternatively: 2,3,4,5-Tetrahydrodipicolinate + NADP+ + H2O <=> (2S,4S)-4-Hydroxy-2,3,4,5-tetrahydrodipicolinate + NADPH + H+ (R04199, EC 1.17.1.8). Catalysed by 4-hydroxy-tetrahydrodipicolinate reductase: dapB.
(5) 2,3,4,5-Tetrahydrodipicolinate <=> LL-2,6-Diaminoheptanedioate. Reaction R07613. No gene is listed for this step.
(6) LL-2,6-Diaminoheptanedioate <=> meso-2,6-Diaminoheptanedioate (R02735, EC 5.1.1.7). Catalysed by diaminopimelate epimerase: dapF (HMPREF9228_1221).
(7) meso-2,6-Diaminoheptanedioate <=> L-Lysine. meso-2,6-Diaminoheptanedioate <=> L-Lysine + CO2 (R00451, EC 4.1.1.20). Catalysed by diaminopimelate decarboxylase: lysA (HMPREF9228_1834).

## Shikimate pathway, phosphoenolpyruvate + erythrose-4P => chorismate (module M00022, partly present)
(1) Phosphoenolpyruvate + D-Erythrose 4-phosphate <=> 2-Dehydro-3-deoxy-D-arabino-heptonate 7-phosphate. Phosphoenolpyruvate + D-Erythrose 4-phosphate + H2O <=> 2-Dehydro-3-deoxy-D-arabino-heptonate 7-phosphate + Orthophosphate (R01826, EC 2.5.1.54). Catalysed by 3-deoxy-7-phosphoheptulonate synthase: HMPREF9228_1754, HMPREF9228_1755.
(2) 2-Dehydro-3-deoxy-D-arabino-heptonate 7-phosphate <=> 3-Dehydroquinate. 2-Dehydro-3-deoxy-D-arabino-heptonate 7-phosphate <=> 3-Dehydroquinate + Orthophosphate (R03083, EC 4.2.3.4). Catalysed by shikimate kinase / 3-dehydroquinate synthase: aroB (HMPREF9228_0959).
(3) 3-Dehydroquinate <=> 3-Dehydroshikimate. 3-Dehydroquinate <=> 3-Dehydroshikimate + H2O (R03084, EC 4.2.1.10). Catalysed by 3-dehydroquinate dehydratase II: aroQ (HMPREF9228_0958).
(4) 3-Dehydroshikimate <=> Shikimate. Reaction R02413. No gene is listed for this step.
(5) Shikimate <=> Shikimate 3-phosphate. ATP + Shikimate <=> ADP + Shikimate 3-phosphate (R02412, EC 2.7.1.71). Catalysed by shikimate kinase / 3-dehydroquinate synthase: aroB.
(6) Shikimate 3-phosphate <=> 5-O-(1-Carboxyvinyl)-3-phosphoshikimate. Phosphoenolpyruvate + Shikimate 3-phosphate <=> Orthophosphate + 5-O-(1-Carboxyvinyl)-3-phosphoshikimate (R03460, EC 2.5.1.19). Catalysed by 3-phosphoshikimate 1-carboxyvinyltransferase: aroA (HMPREF9228_1085).
(7) 5-O-(1-Carboxyvinyl)-3-phosphoshikimate <=> Chorismate. 5-O-(1-Carboxyvinyl)-3-phosphoshikimate <=> Chorismate + Orthophosphate (R01714, EC 4.2.3.5). Catalysed by chorismate synthase: aroC (HMPREF9228_0960).

## Threonine biosynthesis, aspartate => homoserine => threonine (module M00018, partly present)
(1) L-Aspartate <=> 4-Phospho-L-aspartate. Reaction R00480. No gene is listed for this step.
(2) 4-Phospho-L-aspartate <=> L-Aspartate 4-semialdehyde. Reaction R02291 (asd), as in step 2 of module M00527.
(3) L-Aspartate 4-semialdehyde <=> L-Homoserine. L-Homoserine + NAD+ <=> L-Aspartate 4-semialdehyde + NADH + H+ (R01773, EC 1.1.1.3). Catalysed by homoserine dehydrogenase: HMPREF9228_1831. Alternatively: L-Homoserine + NADP+ <=> L-Aspartate 4-semialdehyde + NADPH + H+ (R01775, EC 1.1.1.3). Catalysed by homoserine dehydrogenase: HMPREF9228_1831.
(4) L-Homoserine <=> O-Phospho-L-homoserine. ATP + L-Homoserine <=> ADP + O-Phospho-L-homoserine (R01771, EC 2.7.1.39). Catalysed by homoserine kinase: thrB (HMPREF9228_1830).
(5) O-Phospho-L-homoserine <=> L-Threonine. O-Phospho-L-homoserine + H2O <=> L-Threonine + Orthophosphate (R01466, EC 4.2.3.1). Catalysed by threonine synthase: thrC (HMPREF9228_1145).

## Ornithine-ammonia cycle (module M00978, partly present)
(1) Ammonia <=> L-Glutamine. ATP + L-Glutamate + Ammonia <=> ADP + Orthophosphate + L-Glutamine (R00253, EC 6.3.1.2). Catalysed by glutamine synthetase: glnA (HMPREF9228_0590), glnA (HMPREF9228_1196).
(2) L-Glutamine <=> Carbamoyl phosphate. 2 ATP + L-Glutamine + HCO3- + H2O <=> 2 ADP + Orthophosphate + L-Glutamate + Carbamoyl phosphate (R00575, EC 6.3.5.5). Catalysed by carbamoyl-phosphate synthase large subunit: carB (HMPREF9228_1237); carbamoyl-phosphate synthase small subunit: carA (HMPREF9228_1238).
(3) Carbamoyl phosphate <=> L-Citrulline. Carbamoyl phosphate + L-Ornithine <=> Orthophosphate + L-Citrulline (R01398, EC 2.1.3.3). Catalysed by ornithine carbamoyltransferase: argF (HMPREF9228_1179).
(4) L-Citrulline <=> N-(L-Arginino)succinate. ATP + L-Citrulline + L-Aspartate <=> AMP + Diphosphate + N-(L-Arginino)succinate (R01954, EC 6.3.4.5). Catalysed by argininosuccinate synthase: argG (HMPREF9228_1177).
(5) N-(L-Arginino)succinate <=> L-Arginine. N-(L-Arginino)succinate <=> Fumarate + L-Arginine (R01086, EC 4.3.2.1). Catalysed by argininosuccinate lyase: argH (HMPREF9228_1170).
(6) L-Arginine <=> CO2 + Ammonia. Reaction R13308. No gene is listed for this step.

## Phenylalanine biosynthesis, chorismate => phenylpyruvate => phenylalanine (module M00024, partly present)
(1) Chorismate <=> Prephenate (R01715, EC 5.4.99.5). Catalysed by chorismate mutase: HMPREF9228_0309; chorismate mutase / prephenate dehydratase: HMPREF9228_0663.
(2) Prephenate <=> Phenylpyruvate. Prephenate <=> Phenylpyruvate + H2O + CO2 (R01373, EC 4.2.1.51). Catalysed by chorismate mutase / prephenate dehydratase: HMPREF9228_0663.
(3) Phenylpyruvate <=> L-Phenylalanine. L-Phenylalanine + 2-Oxoglutarate <=> Phenylpyruvate + L-Glutamate (R00694, EC 2.6.1.1, 2.6.1.9). Catalysed by aspartate aminotransferase: HMPREF9228_1810; histidinol-phosphate aminotransferase: hisC; aspartate aminotransferase: HMPREF9228_0875.

## C10-C20 isoprenoid biosynthesis, bacteria (module M00364, partly present)
(1) Dimethylallyl diphosphate + Isopentenyl diphosphate <=> Geranyl diphosphate. Dimethylallyl diphosphate + Isopentenyl diphosphate <=> Diphosphate + Geranyl diphosphate (R01658, EC 2.5.1.1). Catalysed by geranylgeranyl diphosphate synthase, type I: HMPREF9228_0703.
(2) Geranyl diphosphate + Isopentenyl diphosphate <=> trans,trans-Farnesyl diphosphate. Geranyl diphosphate + Isopentenyl diphosphate <=> Diphosphate + trans,trans-Farnesyl diphosphate (R02003, EC 2.5.1.10). Catalysed by geranylgeranyl diphosphate synthase, type I: HMPREF9228_0703.
(3) trans,trans-Farnesyl diphosphate + Isopentenyl diphosphate <=> Geranylgeranyl diphosphate. trans,trans-Farnesyl diphosphate + Isopentenyl diphosphate <=> Diphosphate + Geranylgeranyl diphosphate (R02061, EC 2.5.1.29). Catalysed by geranylgeranyl diphosphate synthase, type I: HMPREF9228_0703.

## Trehalose biosynthesis, D-glucose-1P => trehalose (module M00565, partly present)
(1) D-Glucose 1-phosphate <=> ADP-glucose. ATP + D-Glucose 1-phosphate <=> Diphosphate + ADP-glucose (R00948, EC 2.7.7.27). Catalysed by glucose-1-phosphate adenylyltransferase: glgC (HMPREF9228_0949).
(2) ADP-glucose <=> Amylose. Reaction R02421. No gene is listed for this step.
(3) Amylose <=> Starch (R02110, EC 2.4.1.18). Catalysed by 1,4-alpha-glucan branching enzyme: glgB (HMPREF9228_1112).
(4) Starch <=> Maltodextrin. Starch + n H2O <=> (n+1) Maltodextrin (R11261, EC 3.2.1.68). Catalysed by isoamylase: glgX (HMPREF9228_1094), glgX (HMPREF9228_1707).
(5) Maltodextrin <=> 1-alpha-D-[(1->4)-alpha-D-Glucosyl](n-1)-alpha-D-glucopyranoside. Reaction R01824. No gene is listed for this step.
(6) 1-alpha-D-[(1->4)-alpha-D-Glucosyl](n-1)-alpha-D-glucopyranoside <=> alpha,alpha-Trehalose. Reaction R11256. No gene is listed for this step.

## Further reactions
* Isochorismate <=> 2-Succinyl-5-enolpyruvyl-6-hydroxy-3-cyclohexene-1-carboxylate. Isochorismate + 2-Oxoglutarate <=> 2-Succinyl-5-enolpyruvyl-6-hydroxy-3-cyclohexene-1-carboxylate + CO2 (R08165, EC 2.2.1.9). Catalysed by 2-succinyl-5-enolpyruvyl-6-hydroxy-3-cyclohexene-1-carboxylate synthase: HMPREF9228_0459.
* L-Glutamate <=> L-Glutamyl-tRNA(Glu). tRNA(Glu) + L-Glutamate + ATP <=> L-Glutamyl-tRNA(Glu) + Diphosphate + AMP (R05578, EC 6.1.1.17). Catalysed by glutamyl-tRNA synthetase: gltX (HMPREF9228_0208).
* 2-Phosphoglycolate <=> Glycolate. 2-Phosphoglycolate + H2O <=> Glycolate + Orthophosphate (R01334, EC 3.1.3.18). Catalysed by phosphoglycolate phosphatase: HMPREF9228_0826, HMPREF9228_1465.
* Glycine <=> Ammonia. Glycine + Tetrahydrofolate + NAD+ <=> 5,10-Methylenetetrahydrofolate + Ammonia + CO2 + NADH + H+ (R01221, EC 1.4.1.27). Catalysed by dihydrolipoyl dehydrogenase: HMPREF9228_1194; glycine cleavage system H protein: gcvH (HMPREF9228_1416).
* Riboflavin <=> FMN. ATP + Riboflavin <=> ADP + FMN (R00549, EC 2.7.1.26). Catalysed by riboflavin kinase / FMN adenylyltransferase: HMPREF9228_1656.
* FMN <=> FAD. ATP + FMN <=> Diphosphate + FAD (R00161, EC 2.7.7.2). Catalysed by riboflavin kinase / FMN adenylyltransferase: HMPREF9228_1656.
* 1,4-Dihydroxy-2-naphthoate + all-trans-Polyprenyl diphosphate <=> Demethylmenaquinol. all-trans-Polyprenyl diphosphate + 1,4-Dihydroxy-2-naphthoate <=> Demethylmenaquinol + Diphosphate + CO2 (R10757, EC 2.5.1.74). Catalysed by 1,4-dihydroxy-2-naphthoate polyprenyltransferase: menA (HMPREF9228_1625).
* Indoleglycerol phosphate <=> Indole. Indoleglycerol phosphate <=> Indole + D-Glyceraldehyde 3-phosphate (R02340, EC 4.2.1.20). Catalysed by tryptophan synthase alpha chain: trpA (HMPREF9228_0813); tryptophan synthase beta chain: trpB (HMPREF9228_0812).
* L-Methionine <=> S-Adenosyl-L-methionine. Orthophosphate + Diphosphate + S-Adenosyl-L-methionine <=> ATP + L-Methionine + H2O (R00177, EC 2.5.1.6). Catalysed by S-adenosylmethionine synthetase: metK (HMPREF9228_0472).
* Acetyl-CoA + Oxaloacetate <=> Citrate. Citrate + CoA <=> Acetyl-CoA + H2O + Oxaloacetate (R00351, EC 2.3.3.1). Catalysed by citrate synthase: gltA (HMPREF9228_1508).
* Citrate <=> cis-Aconitate. Citrate <=> cis-Aconitate + H2O (R01325, EC 4.2.1.3). Catalysed by aconitate hydratase A / 2-methylisocitrate dehydratase: acnA (HMPREF9228_0679).
* cis-Aconitate <=> Isocitrate. Isocitrate <=> cis-Aconitate + H2O (R01900, EC 4.2.1.3). Catalysed by aconitate hydratase A / 2-methylisocitrate dehydratase: acnA.
* Chorismate <=> Anthranilate. Chorismate + Ammonia <=> Anthranilate + Pyruvate + H2O (R00985, EC 4.1.3.27). Catalysed by anthranilate synthase component I: trpE (HMPREF9228_0782).
* Chorismate <=> Anthranilate. Chorismate + L-Glutamine <=> Anthranilate + Pyruvate + L-Glutamate (R00986, EC 4.1.3.27). Catalysed by anthranilate synthase component I: trpE.
* Anthranilate <=> N-(5-Phospho-D-ribosyl)anthranilate. N-(5-Phospho-D-ribosyl)anthranilate + Diphosphate <=> Anthranilate + 5-Phospho-alpha-D-ribose 1-diphosphate (R01073, EC 2.4.2.18). Catalysed by anthranilate phosphoribosyltransferase: trpD (HMPREF9228_0698).
* N-(5-Phospho-D-ribosyl)anthranilate <=> 1-(2-Carboxyphenylamino)-1-deoxy-D-ribulose 5-phosphate (R03509, EC 5.3.1.24). Catalysed by phosphoribosylanthranilate isomerase: trpF (HMPREF9228_1468); phosphoribosyl isomerase A: HMPREF9228_0588.
* Indoleglycerol phosphate <=> L-Tryptophan. L-Serine + Indoleglycerol phosphate <=> L-Tryptophan + D-Glyceraldehyde 3-phosphate + H2O (R02722, EC 4.2.1.20). Catalysed by tryptophan synthase alpha chain: trpA; tryptophan synthase beta chain: trpB.
* L-Arogenate <=> L-Phenylalanine. L-Arogenate <=> L-Phenylalanine + H2O + CO2 (R00691, EC 4.2.1.51). Catalysed by chorismate mutase / prephenate dehydratase: HMPREF9228_0663.
* L-Glutamate + L-Cysteine => gamma-L-Glutamyl-L-cysteine. ATP + L-Glutamate + L-Cysteine <=> ADP + Orthophosphate + gamma-L-Glutamyl-L-cysteine (R00894, EC 6.3.2.2). Catalysed by glutamate---cysteine ligase: HMPREF9228_1489.
* trans,trans-Farnesyl diphosphate <=> di-trans,poly-cis-Undecaprenyl diphosphate. trans,trans-Farnesyl diphosphate + 8 Isopentenyl diphosphate <=> di-trans,poly-cis-Undecaprenyl diphosphate + 8 Diphosphate (R06447, EC 2.5.1.31). Catalysed by undecaprenyl diphosphate synthase: uppS (HMPREF9228_1206).
* Acetyl-CoA <=> Malonyl-CoA. ATP + Acetyl-CoA + HCO3- <=> ADP + Orthophosphate + Malonyl-CoA (R00742, EC 6.4.1.2). Catalysed by acetyl-CoA/propionyl-CoA/long-chain acyl-CoA carboxylase, biotin carboxylase, biotin carboxyl carrier protein: HMPREF9228_1798.
* Acetaldehyde <=> Acetate. Acetaldehyde + NAD+ + H2O <=> Acetate + NADH + H+ (R00710, EC 1.2.1.3). Catalysed by aldehyde dehydrogenase (NAD+): HMPREF9228_1307.
* cis-beta-D-Glucosyl-2-hydroxycinnamate <=> cis-2-Hydroxycinnamate. cis-beta-D-Glucosyl-2-hydroxycinnamate + H2O <=> cis-2-Hydroxycinnamate + D-Glucose (R04998, EC 3.2.1.21). Catalysed by beta-glucosidase: HMPREF9228_1477, HMPREF9228_1487, HMPREF9228_1998, HMPREF9228_2002; beta-glucosidase: HMPREF9228_1266, HMPREF9228_1715.
* Malonyl-CoA <=> Dodecanoyl-[acyl-carrier protein]. Malonyl-CoA + Acetyl-CoA <=> Dodecanoyl-[acyl-carrier protein] (R11671). Catalysed by 3-oxoacyl-[acyl-carrier protein] reductase: HMPREF9228_0132.
* L-Aspartate <=> Oxaloacetate. L-Aspartate + 2-Oxoglutarate <=> Oxaloacetate + L-Glutamate (R00355, EC 2.6.1.1). Catalysed by aspartate aminotransferase: HMPREF9228_1810; aspartate aminotransferase: HMPREF9228_0875.
* Pyruvate <=> Phosphoenolpyruvate. ATP + Pyruvate <=> ADP + Phosphoenolpyruvate (R00200, EC 2.7.1.40). Catalysed by pyruvate kinase: pyk (HMPREF9228_1101).
* Pyruvate <=> Acetyl-CoA. Pyruvate + CoA + NAD+ <=> Acetyl-CoA + CO2 + NADH + H+ (R00209, EC 1.2.1.104). Catalysed by dihydrolipoyl dehydrogenase: HMPREF9228_1194.
* L-Tyrosine <=> 3-(4-Hydroxyphenyl)pyruvate. L-Tyrosine + 2-Oxoglutarate <=> 3-(4-Hydroxyphenyl)pyruvate + L-Glutamate (R00734, EC 2.6.1.1, 2.6.1.9). Catalysed by aspartate aminotransferase: HMPREF9228_1810; histidinol-phosphate aminotransferase: hisC; aspartate aminotransferase: HMPREF9228_0875.
